Glutathione metabolism in Psychromonas ingrahamii 37
Subsystem of KBase model GCF_000015285.1, a genome-scale metabolic model of Psychromonas ingrahamii 37. It holds 7 reactions and 11 genes.
The model file names no subsystems; reactions are grouped by the subsystem or pathway that their identifiers have in BiGG, VMH, KEGG or MetaCyc, so a group may be only a fragment of its pathway.

- ATP + Glycine + gamma-Glutamylcysteine → ADP + Phosphate + GSH + H+ in the cytosol. gamma-L-Glutamyl-L-cysteine:glycine ligase (ADP-forming) (EC 6.3.2.3), encoded by PING_RS06790.
- H2O + Glutathionylspermidine ⇌ GSH + Spermidine in the cytosol. gamma-L-Glutamyl-L-cysteinyl-glycine:spermidine amidase (EC 3.5.1.-, 3.5.1.78), encoded by PING_RS06535.
- H2O + GSH ⇌ L-Glutamate + Cys-Gly in the cytosol. glutathione gamma-glutamylaminopeptidase (EC 2.3.2.2, 3.4.19.13), encoded by PING_RS12515 and PING_RS12370.
- ATP + L-Glutamate + L-Cysteine → ADP + Phosphate + H+ + gamma-Glutamylcysteine in the cytosol. L-Glutamate:L-cysteine gamma-ligase (ADP-forming) (EC 6.3.2.2), encoded by PING_RS17400.
- H2O + Cys-Gly ⇌ Glycine + L-Cysteine in the cytosol. L-cysteinylglycine dipeptidase (EC 3.4.11.1, 3.4.11.2, 3.4.11.23), encoded by PING_RS15475 or PING_RS02105 or PING_RS12075 or PING_RS04705 or PING_RS07055.
- NADP + 2 GSH ⇌ NADPH + H+ + Oxidized glutathione in the cytosol. glutathione:NADP+ oxidoreductase (EC 1.6.4.2, 1.8.1.7), encoded by PING_RS02665.
- ATP + GSH + Spermidine → ADP + Phosphate + H+ + Glutathionylspermidine in the cytosol. gamma-L-Glutamyl-L-cysteinyl-glycine:spermidine ligase (ADP-forming) (EC 6.3.1.8, 6.3.1.9), encoded by PING_RS06535.

Genes: PING_RS06790, PING_RS17400, PING_RS06535, PING_RS15475, PING_RS02105, PING_RS12075, PING_RS04705, PING_RS07055, PING_RS12515, PING_RS12370, PING_RS02665